One subsystem of Aedes_orthofinder_Recon3D (natJimenez/eukaryo_methods), a genome-scale metabolic model of Homo sapiens: 12 reactions and 13 genes.
The model file names no subsystems; reactions are grouped by the subsystem or pathway that their identifiers have in BiGG, VMH, KEGG or MetaCyc, so a group may be only a fragment of its pathway.

1. Alanine---glyoxylate aminotransferase, EC 2.6.1.44
   L-Alanine + Glyoxylate => Glycine + Pyruvate  (mitochondria)
   Genes: (5565436) or (5576312)

2. L-asparaginase (mitochondrial), EC 3.5.1.38, 3.5.5.4, 3.5.1.1
   L-Asparagine + H2O => L-Aspartate + Ammonium  (mitochondria)
   Genes: 5580112

3. Aspartate transaminase, EC 2.6.1.1
   2-Oxoglutarate + L-Aspartate <=> L-Glutamate + Oxaloacetate  (mitochondria)
   Genes: 5574496

4. D-aspartate oxidase, peroxisomal, EC 1.4.3.1, 1.4.3.15
   D-Aspartate + H2O + O2 => Hydrogen peroxide + Ammonium + Oxaloacetate  (peroxisome/glyoxysome)
   Genes: (5576648) or (5576648)

5. Alanine---glyoxylate aminotransferase, glyoxysome, EC 2.6.1.44
   L-Alanine + Glyoxylate => Glycine + Pyruvate  (peroxisome/glyoxysome)
   Genes: 5573438

6. 2-Oxoglutaramate amidohydrolase Glutamate metabolism EC:3.5.1.3, EC 3.5.1.111
   2-oxoglutaramate + H2O => 2-Oxoglutarate + Ammonium  (cytosol)
   Genes: 5567772

7. Aspartate transaminase, EC 2.6.1.1
   2-Oxoglutarate + L-Aspartate <=> L-Glutamate + Oxaloacetate  (cytosol)
   Genes: 5576532

8. L-alanine transaminase, EC 2.6.1.2
   2-Oxoglutarate + L-Alanine <=> L-Glutamate + Pyruvate  (cytosol)
   Genes: 5572547

9. Alanine racemase, EC 5.1.1.1
   L-Alanine <=> D-Alanine  (cytosol)
   Genes: 5578271

10. Asparagine synthase (glutamine-hydrolysing), EC 6.3.5.4
   L-Aspartate + ATP + L-Glutamine + H2O => AMP + L-Asparagine + L-Glutamate + H+ + Diphosphate  (cytosol)
   Genes: (5579278) or (5579278) or (5579278)

11. L-asparaginase, EC 3.5.1.38, 3.5.5.4, 3.5.1.1
   L-Asparagine + H2O => L-Aspartate + Ammonium  (cytosol)
   Genes: 5576131

12. L-aspartase, EC 4.3.1.1
   L-Aspartate => Fumarate + Ammonium  (cytosol)
   Genes: 5570205

Subsystem: Alanine and Aspartate Metabolism